AGORA2 Finegoldia magna ATCC 53516: Pyrimidine synthesis
Organism: Finegoldia magna ATCC 53516
20 reactions and 13 genes.

reaction | equation | compartment | EC | gene rule | PMID
ASPCT: aspartate carbamoyltransferase | L-aspartate + Carbamoyl phosphate → N-Carbamoyl-L-aspartate + H+ + phosphate | cytosol | 2.1.3.2 | 525282.5.850_5.peg | -
DHORTS: Dihydroorotase | (S)-dihydroorotate + H2O ⇌ N-Carbamoyl-L-aspartate + H+ | cytosol | 3.5.2.3 | 525282.5.848_6.peg | -
CTPS2: CTP Synthase (Glutamine) | ATP + L-glutamine + H2O + UTP → ADP + CTP + L-glutamate + 2 H+ + phosphate | cytosol | 6.3.4.2 | 525282.5.1102_19.peg | -
OROTPT: Orotidine-5-phosphate pyrophosphate phosphoribosyltransferase | Orotate + 5-Phospho-alpha-D-ribose 1-diphosphate → Orotidine 5-phosphate + Diphosphate | cytosol | 2.4.2.10 | 525282.5.844_13.peg | -
OMPDC: Orotidine-5-Phosphate Decarboxylase | H+ + Orotidine 5-phosphate → CO2 + UMP | cytosol | 4.1.1.23 | 525282.5.847_14.peg | -
URIK1: Uridine Kinase (ATP:Uridine) | ATP + Uridine → ADP + H+ + UMP | cytosol | 2.7.1.213, 2.7.1.48 | HMPREF0391_RS04420 or HMPREF0391_RS06685 | -
URIK10: cytidine kinase (dCTP:Cytidine) | Cytidine + dCTP → CMP + dCDP + H+ | cytosol | 2.7.1.48 | HMPREF0391_RS04420 | -
URIK11: cytidine kinase (dUTP:Cytidine) | Cytidine + dUTP → CMP + dUDP + H+ | cytosol | 2.7.1.48 | HMPREF0391_RS04420 | -
URIK12: cytidine kinase (dATP:Cytidine) | Cytidine + dATP → CMP + dADP + H+ | cytosol | 2.7.1.48 | HMPREF0391_RS04420 | -
URIK13: cytidine kinase (dGTP:Cytidine) | Cytidine + dGTP → CMP + dGDP + H+ | cytosol | 2.7.1.48 | HMPREF0391_RS04420 | -
URIK14: cytidine kinase (dTTP:Cytidine) | Cytidine + dTTP → CMP + dTDP + H+ | cytosol | 2.7.1.48 | HMPREF0391_RS04420 | -
URIK2: uridine kinase (GTP:Uridine) | GTP + Uridine → GDP + H+ + UMP | cytosol | 2.7.1.48 | HMPREF0391_RS04420 or HMPREF0391_RS06685 | -
URIK3: uridine kinase (ITP:Uridine) | ITP(3-) + Uridine → H+ + IDP(3-) + UMP | cytosol | 2.7.1.48 | HMPREF0391_RS04420 or HMPREF0391_RS06685 | -
URIK4: uridine kinase (UTP:Uridine) | Uridine + UTP → H+ + UDP + UMP | cytosol | 2.7.1.48 | HMPREF0391_RS04420 | -
URIK5: uridine kinase (dCTP:Uridine) | dCTP + Uridine → dCDP + H+ + UMP | cytosol | 2.7.1.48 | HMPREF0391_RS04420 | -
URIK6: uridine kinase (dUTP:Uridine) | dUTP + Uridine → dUDP + H+ + UMP | cytosol | 2.7.1.48 | HMPREF0391_RS04420 | -
URIK7: uridine kinase (dATP:Uridine) | dATP + Uridine → dADP + H+ + UMP | cytosol | 2.7.1.48 | HMPREF0391_RS04420 | -
URIK8: uridine kinase (dGTP:Uridine) | dGTP + Uridine → dGDP + H+ + UMP | cytosol | 2.7.1.48 | HMPREF0391_RS04420 | -
URIK9: uridine kinase (dTTP:Uridine) | dTTP + Uridine → dTDP + H+ + UMP | cytosol | 2.7.1.48 | HMPREF0391_RS04420 | -
YUMPS: yUMP synthetase | alpha-D-Ribose 5-phosphate + uracil ⇌ H2O + Pseudouridine 5-phosphate | cytosol | 4.2.1.70 | (HMPREF0391_RS07550 and HMPREF0391_RS01290) or ((HMPREF0391_RS06900 or HMPREF0391_RS06680) and HMPREF0391_RS07900 and unknown genes and HMPREF0391_RS00010 and unknown gene) | -

Genes: 525282.5.850_5.peg, 525282.5.1102_19.peg, 525282.5.848_6.peg, 525282.5.847_14.peg, 525282.5.844_13.peg, HMPREF0391_RS04420, HMPREF0391_RS06685, HMPREF0391_RS07550, HMPREF0391_RS01290, HMPREF0391_RS06900, HMPREF0391_RS06680, HMPREF0391_RS07900, HMPREF0391_RS00010